Folate Biosynthesis in Nocardia farcinica IFM 10152
Subsystem of Nocardia farcinica IFM 10152 SEED model (ModelSEED/ProjectNotebooks), a genome-scale metabolic model of Nocardia farcinica IFM 10152. It holds 18 reactions and 11 genes.

- Dihydroneopterin <-> Glycolaldehyde + 6-hydroxymethyl dihydropterin in the cytosol. 2-Amino-4-hydroxy-6-(D-erythro-1,2,3-trihydroxypropyl)-7,8- (EC 4.1.2.25), encoded by peg.467.
- ATP + 6-hydroxymethyl dihydropterin <-> AMP + 2-Amino-4-hydroxy-6-hydroxymethyl-7-8-dihydropteridinediphosphate in the cytosol. ATP:2-amino-4-hydroxy-6-hydroxymethyl-7,8-dihydropteridine (EC 2.7.6.3), encoded by peg.468.
- ABEE + 2-Amino-4-hydroxy-6-hydroxymethyl-7-8-dihydropteridinediphosphate -> PPi + Dihydropteroate in the cytosol. 2-Amino-4-hydroxy-6-hydroxymethyl-7,8-dihydropteridine- (EC 2.5.1.15), encoded by peg.466.
- ABEE + 6-hydroxymethyl dihydropterin <-> H2O + Dihydropteroate in the cytosol. 2-Amino-4-hydroxy-6-hydroxymethyl-7,8-dihydropteridine:4- (EC 2.5.1.15), encoded by peg.466.
- ATP + L-Glutamate + Dihydropteroate -> ADP + Phosphate + H+ + Dihydrofolate in the cytosol. 7,8-dihydropteroate:L-glutamate ligase (ADP-forming) (EC 6.3.2.12), encoded by peg.1378.
- NADP + Tetrahydrofolate <-> NADPH + H+ + Dihydrofolate in the cytosol. 5,6,7,8-Tetrahydrofolate:NADP+ oxidoreductase (EC 1.5.1.3), encoded by peg.4826.
- NADP + Dihydrofolate <-> NADPH + H+ + Folate in the cytosol. Dihydrofolate:NADP+ oxidoreductase (EC 1.5.1.3), encoded by peg.4826.
- H2O + dGTP -> PPi + dGMP in the cytosol. 2'-Deoxyguanosine 5'-triphosphate pyrophosphohydrolase (EC 3.6.1.19), encoded by peg.4690.
- H2O + Glycine + 5-10-Methylenetetrahydrofolate <-> L-Serine + Tetrahydrofolate in the cytosol. 5,10-Methylenetetrahydrofolate:glycine hydroxymethyltransferase (EC 2.1.2.1), encoded by peg.4627.
- ATP + L-Glutamate + Tetrahydrofolate -> ADP + Phosphate + H+ + THF-L-glutamate in the cytosol. Tetrahydrofolate:L-glutamate gamma-ligase (ADP-forming) (EC 6.3.2.17), encoded by peg.1378.
- H2O + XTP -> PPi + XMP in the cytosol. XTP pyrophosphohydrolase (EC 3.6.1.19), encoded by peg.4690.
- NADP + 5-10-Methylenetetrahydrofolate <-> NADPH + 5-10-Methenyltetrahydrofolate in the cytosol. 5,10-methylenetetrahydrofolate:NADP+ oxidoreductase (EC 1.5.1.5), encoded by peg.3351.
- L-Glutamine + Chorismate <-> L-Glutamate + ADC in the cytosol. chorismate:L-glutamine aminotransferase (EC 2.6.1.85), encoded by (peg.160) or (peg.1622).
- ADC -> Pyruvate + H+ + ABEE in the cytosol. 4-amino-4-deoxychorismate pyruvate-lyase (EC 4.1.3.38), encoded by peg.643.
- H2O + dITP -> PPi + dIMP in the cytosol. 2'-Deoxyinosine-5'-triphosphate pyrophosphohydrolase (EC 3.6.1.19), encoded by peg.4690.
- H2O + UTP -> PPi + UMP in the cytosol. Uridine triphosphate pyrophosphohydrolase (EC 3.6.1.8), encoded by peg.4690.
- H2O + GTP -> PPi + GMP in the cytosol. Guanosine 5'-triphosphate pyrophosphohydrolase (EC 3.6.1.8), encoded by peg.4690.
- H2O + ITP -> PPi + IMP in the cytosol. Inosine 5'-triphosphate pyrophosphohydrolase (EC 3.6.1.8), encoded by peg.4690.